Fluorobenzoate degradation - Arthrobacter sp. 'calajunan' LS16
KEGG pathway arl00364
Organism: Arthrobacter sp. 'calajunan' LS16 (Prokaryotes > Bacteria > Actinomycetota > Arthrobacter)
Derived from the reference map by orthology, which does not show that the pathway is active here.
Only part of this genome's gene assignments is listed here.
Class: Metabolism > Xenobiotics biodegradation and metabolism

## Reactions
- 5-Fluoromuconolactone => 2-Maleylacetate. 5-Fluoromuconolactone + H2O <=> 2-Maleylacetate + Hydrofluoric acid (R08120, EC 3.1.1.45). Catalysed by carboxymethylenebutenolidase: AFL94_00180.
- 4-Fluoromuconolactone => 2-Maleylacetate. 4-Fluoromuconolactone + H2O <=> 2-Maleylacetate + Hydrofluoric acid (R08121, EC 3.1.1.45). Catalysed by carboxymethylenebutenolidase: AFL94_00180.
